Valine, leucine, and isoleucine metabolism in Komagataella phaffii GS115
Subsystem of modelPP_COL (edkerk/pcSecYeastSpecies), a genome-scale metabolic model of Komagataella phaffii GS115. It holds 8 reactions.
The model file names no subsystems; reactions are grouped by the subsystem or pathway that their identifiers have in BiGG, VMH, KEGG or MetaCyc, so a group may be only a fragment of its pathway.

1. acyl-CoA dehydrogenase (isovaleryl-CoA), mitochondrial, EC 1.3.8.4, 1.3.8.7, 1.3.99.10
   NAD+ + 3-Methylbutanoyl-CoA => H+ + NADH + 3-Methylcrotonyl-CoA  (mitochondrion)

2. methylcrotonoyl-CoA carboxylase, mitochondrial, EC 6.4.1.4
   ATP + Bicarbonate + 3-Methylcrotonyl-CoA => H+ + Phosphate + ADP + 3-Methylglutaconyl-CoA  (mitochondrion)

3. methylglutaconyl-CoA hydratase (reversible), mitochondrial, EC 4.2.1.18
   H2O + 3-Methylglutaconyl-CoA <=> Hydroxymethylglutaryl-CoA  (mitochondrion)

4. acyl-CoA dehydrogenase (isobutyryl-CoA), mitochondrial, EC 1.3.8, 1.3.99.3
   NAD+ + 2-Methylpropanoyl-CoA => H+ + NADH + 2-Methylprop-2-enoyl-CoA  (mitochondrion)

5. 3-hydroxyacyl-CoA dehydratase (3-hydroxyisobutyryl-CoA) (mitochondria), EC 4.2.1.17
   H2O + 2-Methylprop-2-enoyl-CoA => (S)-3-Hydroxyisobutyryl-CoA  (mitochondrion)

6. Dihydroxy-acid dehydratase (2,3-dihydroxy-3-methylpentanoate), EC 4.2.1.9
   (R)-2,3-Dihydroxy-3-methylpentanoate => H2O + (S)-3-Methyl-2-oxopentanoate  (cytoplasm) Closed in the default model.

7. 3-hydroxyacyl-CoA dehydrogenase (2-Methylacetoacetyl-CoA), mitochondrial, EC 1.1.1.178, 1.1.1.35
   NAD+ + (2S,3S)-3-Hydroxy-2-methylbutanoyl-CoA <=> H+ + NADH + 2-Methylacetoacetyl-CoA  (mitochondrion)

8. 3-hydroxyisobutyrate dehydrogenase, mitochondrial, EC 1.1.1.31
   NAD+ + (S)-3-Hydroxyisobutyrate <=> H+ + NADH + (S)-Methylmalonate semialdehyde  (mitochondrion)